Pathway: RNA degradation - Sphingobium sp. RAC03
KEGG pathway sphr03018
Organism: Sphingobium sp. RAC03 (Prokaryotes > Bacteria > Alphaproteobacteria > Sphingobium)
The steps and any description are KEGG's general ones. This genome's genes are matched to them by orthology.
Class: Genetic Information Processing > Folding, sorting and degradation

[Genes]
  BSY17_2908: NUDIX domain protein [K08311; EC 3.6.1.-]
  BSY17_1878: ribonuclease, Rne/Rng family domain protein [K08300; EC 3.1.26.12]
  eno (BSY17_398): phosphopyruvate hydratase [K01689; EC 4.2.1.11]
  pnp (BSY17_329): polyribonucleotide nucleotidyltransferase [K00962; EC 2.7.7.8]
  BSY17_2948: DEAD/DEAH box helicase family protein [K11927; EC 5.6.2.7]
  rnr (BSY17_2928): ribonuclease R [K12573; EC 3.1.13.1]
  BSY17_2345: DEAD/DEAH box helicase family protein [K05592; EC 5.6.2.7]
  recQ (BSY17_1782): ATP-dependent DNA helicase RecQ [K03654; EC 5.6.2.4]
  rho (BSY17_1409): transcription termination factor Rho [K03628]
  BSY17_151: RNA-metabolising metallo-beta-lactamase family protein [K12574; EC 3.1.-.-]
  dnaK (BSY17_694): chaperone protein DnaK [K04043]
  groL (BSY17_2804): chaperonin GroL [K04077; EC 5.6.1.7]
  hfq (BSY17_3005): RNA chaperone Hfq [K03666]
  ppk1 (BSY17_1934): polyphosphate kinase 1 [K00937; EC 2.7.4.1]
  BSY17_2510: poly A polymerase head domain protein [K00970; EC 2.7.7.19]
